218140.0 (lanl/friendlyNets): Valine, leucine and isoleucine degradation
Organism: Bifidobacterium psychraerophilum
5 reactions and 3 genes.
The model file names no subsystems; reactions are grouped by the subsystem or pathway that their identifiers have in BiGG, VMH, KEGG or MetaCyc, so a group may be only a fragment of its pathway.

1. Propanoyl-CoA:carbon-dioxide ligase (ADP-forming) (rxn01355_c0), EC 6.4.1.3
   Propionyl-CoA + ATP + H2CO3 -> D-methylmalonyl-CoA + ADP + Phosphate + H+  (cytosol)
   Genes: KFI82092.1

2. L-Isoleucine:2-oxoglutarate aminotransferase (rxn01575_c0), EC 2.6.1.42
   L-Isoleucine + 2-Oxoglutarate <-> 3MOP + L-Glutamate  (cytosol)
   Genes: KFI81239.1

3. L-Valine:2-oxoglutarate aminotransferase (rxn00903_c0), EC 2.6.1.42, 2.6.1.6
   L-Valine + 2-Oxoglutarate <-> L-Glutamate + 3-Methyl-2-oxobutanoate  (cytosol)
   Genes: KFI81239.1

4. L-Leucine:2-oxoglutarate aminotransferase (rxn00806_c0), EC 2.6.1.42, 2.6.1.6, 2.6.1.67
   2-Oxoglutarate + L-Leucine <-> 4MOP + L-Glutamate  (cytosol)
   Genes: KFI81239.1

5. L-Alanine:3-oxopropanoate aminotransferase (rxn02925_c0), EC 2.6.1.18
   3-Oxo-2-methylpropanoate + L-Alanine <-> L-3-Amino-isobutyrate + Pyruvate  (cytosol)
   Genes: KFI80748.1